alpha-Linolenic acid metabolism in Leptospira interrogans serovar Lai str. 56601
Subsystem of 189518.3 (emmamglass/PATHGENN), a genome-scale metabolic model of Leptospira interrogans serovar Lai str. 56601. It holds 3 reactions and 2 genes.
The model file names no subsystems; reactions are grouped by the subsystem or pathway that their identifiers have in BiGG, VMH, KEGG or MetaCyc, so a group may be only a fragment of its pathway.
The model names genes by KEGG entries, such as lil:LA_4114. These are probably homologs, not this organism's own genes.

1. rxn07689 (rxn07689_c), EC 2.3.1.16
   (+)-7-Isojasmonic acid CoA + Acetyl-CoA ⇌ 3-Oxo-OPC4-CoA + CoA  (cytosol)
   Genes: lil:LA_4114 or lil:LA_2689

2. rxn07681 (rxn07681_c), EC 2.3.1.16
   OPC6-CoA + Acetyl-CoA ⇌ 3-Oxo-OPC8-CoA + CoA  (cytosol)
   Genes: lil:LA_4114 or lil:LA_2689

3. rxn07685 (rxn07685_c), EC 2.3.1.16
   OPC4-CoA + Acetyl-CoA ⇌ 3-Oxo-OPC6-CoA + CoA  (cytosol)
   Genes: lil:LA_4114 or lil:LA_2689